Fructose and mannose metabolism - Bacillus cereus Q1
KEGG pathway bcq00051
Organism: Bacillus cereus Q1 (Prokaryotes > Bacteria > Bacilli > Bacillus)
The steps and any description are KEGG's general ones. This genome's genes are matched to them by orthology.
Class: Metabolism > Carbohydrate metabolism

## GDP-Man biosynthesis, Fru-6P => GDP-Man (module M01000, complete in this genome)
1) D-Fructose 6-phosphate <=> D-Mannose 6-phosphate. D-Mannose 6-phosphate <=> D-Fructose 6-phosphate (R00772, EC 5.3.1.8). Catalysed by mannose-6-phosphate isomerase: manA (BCQ_5091), manA (BCQ_5105).
2) D-Mannose 6-phosphate <=> D-Mannose 1-phosphate (R01818, EC 5.4.2.8). Catalysed by mannose-1-phosphate guanylyltransferase / phosphomannomutase: BCQ_4052.
3) D-Mannose 1-phosphate => GDP-mannose. GTP + D-Mannose 1-phosphate <=> Diphosphate + GDP-mannose (R00885, EC 2.7.7.13). Catalysed by mannose-1-phosphate guanylyltransferase: BCQ_5106; mannose-1-phosphate guanylyltransferase / phosphomannomutase: BCQ_4052.

## Further reactions
* D-Fructose 6-phosphate => D-Fructose 1,6-bisphosphate. ATP + D-Fructose 6-phosphate <=> ADP + D-Fructose 1,6-bisphosphate (R00756, EC 2.7.1.11). Catalysed by 6-phosphofructokinase 1: pfk (BCQ_4403).
* D-Fructose 1,6-bisphosphate => D-Fructose 6-phosphate. D-Fructose 1,6-bisphosphate + H2O <=> D-Fructose 6-phosphate + Orthophosphate (R00762, EC 3.1.3.11). Catalysed by fructose-1,6-bisphosphatase II: fbp (BCQ_4780), fbp (BCQ_5173).
* D-Fructose 1,6-bisphosphate <=> D-Glyceraldehyde 3-phosphate. D-Fructose 1,6-bisphosphate <=> Glycerone phosphate + D-Glyceraldehyde 3-phosphate (R01068, EC 4.1.2.13). Catalysed by fructose-bisphosphate aldolase, class II: fba (BCQ_5176).
* D-Glyceraldehyde 3-phosphate <=> Glycerone phosphate (R01015, EC 5.3.1.1). Catalysed by triosephosphate isomerase (TIM): tpi (BCQ_4942).
* D-Fructose 1-phosphate <=> Glycerone phosphate + D-Glyceraldehyde (R02568, EC 4.1.2.13). Catalysed by fructose-bisphosphate aldolase, class II: fba.
* D-Fructose 1-phosphate => D-Fructose 1,6-bisphosphate. ATP + D-Fructose 1-phosphate <=> ADP + D-Fructose 1,6-bisphosphate (R13203, EC 2.7.1.56). Catalysed by 1-phosphofructokinase: fruB (BCQ_3513).
* D-Fructose => D-Fructose 1-phosphate. Protein N(pi)-phospho-L-histidine + D-Fructose <=> Protein histidine + D-Fructose 1-phosphate (R03232, EC 2.7.1.202). Catalysed by fructose PTS system EIIBC or EIIC component: fruA (BCQ_3512).
* D-Mannose => D-Mannose 6-phosphate. Protein N(pi)-phospho-L-histidine + D-Mannose <=> Protein histidine + D-Mannose 6-phosphate (R02630, EC 2.7.1.191). Catalysed by mannose PTS system EIIBCA component: manP (BCQ_5092).
* L-Rhamnulose => L-Rhamnulose 1-phosphate. ATP + L-Rhamnulose <=> ADP + L-Rhamnulose 1-phosphate (R03014, EC 2.7.1.5). Catalysed by rhamnulokinase: yulC (BCQ_2998).
* L-Fucose <=> L-Fuculose (R03163, EC 5.3.1.25, 5.3.1.3). Catalysed by L-fucose/D-arabinose isomerase: BCQ_2997.
* L-Fuculose 1-phosphate => (S)-Lactaldehyde + Glycerone phosphate. L-Fuculose 1-phosphate <=> Glycerone phosphate + (S)-Lactaldehyde (R02262, EC 4.1.2.17). Catalysed by L-fuculose-phosphate aldolase: fucA (BCQ_0418), fucA (BCQ_2999).
* D-Allose 6-phosphate <=> D-Allulose 6-phosphate (R09030, EC 5.3.1.6). Catalysed by ribose 5-phosphate isomerase B: rpi (BCQ_5158).
* L-Fucose => L-Fucono-1,5-lactone. L-Fucose + NAD+ <=> L-Fucono-1,5-lactone + NADH + H+ (R08926, EC 1.1.1.122). Catalysed by D-threo-aldose 1-dehydrogenase: fdh (BCQ_3213).
* alpha-L-Fucopyranose <=> beta-L-Fucopyranose (R10764, EC 5.1.3.29). Catalysed by L-fucose mutarotase: rbsD (BCQ_3003).

## Compounds on the reference map, across all species
D-Fructose 6-phosphate; D-Fructose; GDP-mannose; Glycerone phosphate; D-Glyceraldehyde 3-phosphate; D-Mannose; (S)-Lactate; L-Sorbose; alpha-D-Glucose; D-Mannose 6-phosphate; GDP-L-fucose; D-Fructose 1,6-bisphosphate; Mannitol; (S)-Lactaldehyde; Mannan; L-Rhamnose; D-Glyceraldehyde; D-Mannose 1-phosphate; D-Mannitol 1-phosphate; beta-D-Fructose 2,6-bisphosphate; D-Sorbitol; L-Rhamnulose; GDP-D-mannuronate; L-Fucose; D-Fructose 1-phosphate; Sorbitol 6-phosphate; L-Fuculose 1-phosphate; L-Rhamnulose 1-phosphate; GDP-4-dehydro-6-deoxy-D-mannose; Fructan; D-Allose; L-Fuconate; L-Fuculose; (Alginate)n; L-Rhamnonate; L-Rhamnofuranose; 1,4-beta-D-Mannan; Sorbose 1-phosphate; D-Allose 6-phosphate; GDP-6-deoxy-D-talose; L-Fucose 1-phosphate; L-Rhamnono-1,4-lactone; GDP-6-deoxy-D-mannose; beta-D-Fructose 2-phosphate; 2-Dehydro-3-deoxy-L-fuconate; 2-Dehydro-3-deoxy-L-rhamnonate; (beta-D-Mannuronate)n; Oligouronide with 4-deoxy-alpha-L-erythro-hex-4-enopyranuronosyl group; ADP-mannose; 2-(alpha-D-Mannosyl)-3-phosphoglycerate; 2-O-(alpha-D-Mannosyl)-D-glycerate; L-Fucono-1,5-lactone; D-Allulose 6-phosphate; 2,4-Diketo-3-deoxy-L-fuconate; beta-L-Fucopyranose

## Modules complete in this genome
* GDP-Man biosynthesis, Fru-6P => GDP-Man (M01000)

## Related pathways
* Glycolysis / Gluconeogenesis; Galactose metabolism; Ascorbate and aldarate metabolism; Amino sugar and nucleotide sugar metabolism; Pyruvate metabolism
